Sulfur metabolism - Methanonatronarchaeum sp. AMET6-2
KEGG pathway meam00920
Organism: Methanonatronarchaeum sp. AMET6-2 (Prokaryotes > Archaea > Methanobacteriota > Methanonatronarchaeum)
Derived from the reference map by orthology, which does not show that the pathway is active here.
Class: Metabolism > Energy metabolism

Cysteine biosynthesis, serine => cysteine (module M00021, complete in this genome)
Step 1: L-Serine => O-Acetyl-L-serine. L-Serine + Acetyl-CoA <=> O-Acetyl-L-serine + CoA (R00586, EC 2.3.1.30). Catalysed by serine O-acetyltransferase: cysE (MU439_06100).
Step 2: O-Acetyl-L-serine + Hydrogen sulfide => L-Cysteine. O-Acetyl-L-serine + Hydrogen sulfide <=> L-Cysteine + Acetate (R00897, EC 2.5.1.47). Catalysed by cysteine synthase: cysK (MU439_06105).

Further reactions
  3'-Phosphoadenylyl sulfate => Sulfite. Thioredoxin + 3'-Phosphoadenylyl sulfate <=> Thioredoxin disulfide + Sulfite + Adenosine 3',5'-bisphosphate (R02021, EC 1.8.4.8). Catalysed by phosphoadenosine phosphosulfate reductase: MU439_06680.
  L-Homoserine => O-Succinyl-L-homoserine. Succinyl-CoA + L-Homoserine <=> CoA + O-Succinyl-L-homoserine (R01777, EC 2.3.1.46). Catalysed by homoserine O-acetyltransferase/O-succinyltransferase: MU439_03955.

Other genes on the map
  MU439_00905: ABC transporter substrate-binding protein [K15553]
  MU439_02600: substrate-binding domain-containing protein [K15553]
  MU439_02860: ABC transporter substrate-binding protein [K15553]
  MU439_05060: ABC transporter substrate-binding protein [K15553]
  MU439_05055: ABC transporter permease [K15554]
  MU439_05050: ABC transporter ATP-binding protein [K15555; EC 7.6.2.14]

Modules complete in this genome
  Cysteine biosynthesis, serine => cysteine (M00021)
